bin_009 (David-Lee86/min-com-choc): adenosine ribonucleotides de novo biosynthesis
Organism: an organism or community that the file does not name
3 reactions and 4 genes.

- ATP + AMP <=> 2 ADP in the cytosol. ATP:AMP phosphotransferase, encoded by bin_009_contig12_239837_240487_-.
- L-aspartate + IMP + GTP => N6-(1,2-dicarboxyethyl)AMP + phosphate + GDP + 2 H+ in the cytosol. IMP:L-aspartate ligase (GDP-forming), encoded by (bin_009_contig10_125283_125849_-) or (bin_009_contig10_124561_125253_-).
- N6-(1,2-dicarboxyethyl)AMP => AMP + fumarate in the cytosol. N6-(1,2-Dicarboxyethyl)AMP AMP-lyase, encoded by bin_009_contig7_17141_18490_-.

Genes: bin_009_contig7_17141_18490_-, bin_009_contig12_239837_240487_-, bin_009_contig10_125283_125849_-, bin_009_contig10_124561_125253_-